Peptidoglycan biosynthesis in Lacticaseibacillus casei DSM 20011 = JCM 1134 = ATCC 393
Subsystem of Lactobacillus casei DSM 20011 = JCM 1134 (Tjmoutinho/Lactobacillus), a genome-scale metabolic model of Lacticaseibacillus casei DSM 20011 = JCM 1134 = ATCC 393. It holds 7 reactions and 5 genes.
The model file names no subsystems; reactions are grouped by the subsystem or pathway that their identifiers have in BiGG, VMH, KEGG or MetaCyc, so a group may be only a fragment of its pathway.

1. UDP-N-acetylmuramoyl-L-alanyl-D-glutamate:L-lysine gamma-ligase (ADP-forming), EC 6.3.2.7
   ATP + L-Lysine + UDP-N-acetylmuramoyl-L-alanyl-D-glutamate ⇌ ADP + Phosphate + H+ + UDP-N-acetylmuramoyl-L-alanyl-D-glutamyl-L-lysine  (cytosol)
   Genes: 1423732_._4_._peg_._1832

2. Undecaprenyl-diphosphate phosphohydrolase, EC 3.6.1.27
   H2O + Bactoprenyl diphosphate → Phosphate + 2 H+ + Undecaprenylphosphate  (cytosol)
   Genes: 1423732_._4_._peg_._1092

3. UDPMurAc(oyl-L-Ala-D-gamma-Glu-L-Lys-D-Ala-D-Ala):undecaprenyl-phosphate phospho-N-acetylmuramoyl-pentapeptide-transferase, EC 2.7.8.13
   Undecaprenylphosphate + UDPMurAc(oyl-L-Ala-D-gamma-Glu-L-Lys-D-Ala-D-Ala) ⇌ UMP + MurAc(oyl-L-Ala-D-gamma-Glu-L-Lys-D-Ala-D-Ala)-diphospho- undecaprenol  (cytosol)
   Genes: 1423732_._4_._peg_._394

4. UDP-N-acetylmuramoyl-L-alanyl-gamma-D-glutamyl-meso-2,6-diaminopimeloyl-D-alanyl-D-alanine:undecaprenyl-phosphate phospho-N-acetylmuramoyl-pentapeptide-transferase, EC 2.7.8.13
   Undecaprenylphosphate + UDP-N-acetylmuramoyl-L-alanyl-D-glutamyl-6-carboxy-L-lysyl-D-alanyl- D-alanine ⇌ UMP + Undecaprenyl-diphospho-N-acetylmuramoyl-L-alanyl-D-glutamyl-meso-2-6-diaminopimeloyl-D-alanyl-D-alanine  (cytosol)
   Genes: 1423732_._4_._peg_._394

5. UDP-N-acetyl-D-glucosamine:undecaprenyl-diphospho-N-acetylmuramoyl-L-alanyl-gamma-D-glutamyl-meso-2,6-diaminopimeloyl-D-alanyl-D-alanine 4-beta-N-acetylglucosaminlytransferase, EC 2.4.1.227
   UDP-N-acetylglucosamine + Undecaprenyl-diphospho-N-acetylmuramoyl-L-alanyl-D-glutamyl-meso-2-6-diaminopimeloyl-D-alanyl-D-alanine ⇌ UDP + Undecaprenyl-diphospho-N-acetylmuramoyl--N-acetylglucosamine-L-ala-D-glu-meso-2-6-diaminopimeloyl-D-ala-D-ala  (cytosol)
   Genes: 1423732_._4_._peg_._392

6. UDP-N-acetyl-D-glucosamine:N-acetyl-alpha-D-muramyl(oyl-L-Ala-gamma-D-Glu-L-Lys-D-Ala-D-Ala)-diphosphoundecaprenol 4-beta-N-acetylglucosaminlytransferase, EC 2.4.1.227
   UDP-N-acetylglucosamine + MurAc(oyl-L-Ala-D-gamma-Glu-L-Lys-D-Ala-D-Ala)-diphospho- undecaprenol ⇌ UDP + Undecaprenyl-diphospho-N-acetylmuramoyl-(N-acetylglucosamine)-L-alanyl-gamma-D-glutamyl-L-lysyl-D-alanyl-D-alanine  (cytosol)
   Genes: 1423732_._4_._peg_._392

7. Undecaprenyl-diphospho-N-acetylmuramoyl-(N-acetylglucosamine)-L-alanyl-gamma-D-glutamyl-L-lysyl-D-alanyl-D-alanine:ammonia ligase (ADP-forming), EC 6.3.5.-
   ATP + NH3 + Undecaprenyl-diphospho-N-acetylmuramoyl-(N-acetylglucosamine)-L-alanyl-gamma-D-glutamyl-L-lysyl-D-alanyl-D-alanine → ADP + Phosphate + H+ + Undecaprenyl-diphospho-N-acetylmuramoyl-(N-acetylglucosamine)-L-alanyl-D-isoglutaminyl-L-lysyl-D-alanyl-D-alanine  (cytosol)
   Genes: 1423732_._4_._peg_._951

Genes: 1423732_._4_._peg_._392, 1423732_._4_._peg_._394, 1423732_._4_._peg_._1832, 1423732_._4_._peg_._951, 1423732_._4_._peg_._1092